CoA synthesis in Capnocytophaga sp oral taxon 335 str F0486
Subsystem of AGORA2 Capnocytophaga sp oral taxon 335 str F0486, a genome-scale metabolic model of Capnocytophaga sp oral taxon 335 str F0486, version 2.01. It holds 10 reactions and 7 genes.

1. 3-methyl-2-oxobutanoate hydroxymethyltransferase (MOHMT), EC 2.1.2.11
   3-methyl-2-oxobutanoate + H2O + 5,10-Methylenetetrahydrofolate -> 2-Dehydropantoate + 5,6,7,8-Tetrahydrofolate  (cytosol)
   Genes: HMPREF1320_RS10745

2. pantothenate synthase (PANTS), EC 6.3.2.1
   beta-alanine + ATP + (R)-Pantoate -> AMP + H+ + (R)-Pantothenate + Diphosphate  (cytosol)
   Genes: HMPREF1320_RS10600

3. Pantothenate Kinase (PNTK), EC 2.7.1.33
   ATP + (R)-Pantothenate -> D-4-Phosphopantothenate + ADP + H+  (cytosol)
   Genes: HMPREF1320_RS00810

4. Phosphopantothenate-Cysteine Ligase (PPNCL3), EC 6.3.2.-, 6.3.2.5
   D-4-Phosphopantothenate + ATP + L-cysteine -> N-((R)-4-Phosphopantothenoyl)-L-cysteine + AMP + H+ + Diphosphate  (cytosol)
   Genes: HMPREF1320_RS10565

5. Phosphopantothenoylcysteine Decarboxylase (PPCDC), EC 4.1.1.36
   N-((R)-4-Phosphopantothenoyl)-L-cysteine + H+ -> CO2 + Pantetheine 4-phosphate  (cytosol)
   Genes: HMPREF1320_RS10565 and HMPREF1320_RS10565

6. Phosphopantetheine Adenylyltransferase (Ec 2.7.7.3) (PTPAT)
   ATP + H+ + Pantetheine 4-phosphate -> Dephospho-CoA + Diphosphate  (cytosol)
   Genes: HMPREF1320_RS04730

7. Dephospho Coenzyme A Kinase (DPCOAK), EC 2.7.1.24
   ATP + Dephospho-CoA -> ADP + CoA + H+  (cytosol)
   Genes: HMPREF1320_RS00145

8. (R)-4-Phosphopantothenate:L-Cysteine Ligase Ec:6.3.2.5 (r0671)
   D-4-Phosphopantothenate + CTP + L-cysteine -> N-((R)-4-Phosphopantothenoyl)-L-cysteine + CMP + H+ + Diphosphate  (cytosol)
   Genes: HMPREF1320_RS10565

9. acyl-carrier protein synthase (ACPS1), EC 2.7.8.7
   apoprotein + CoA -> acyl carrier protein + H+ + adenosine 3,5-bismonophosphate(4-)  (cytosol)

10. [acyl-carrier-protein] phosphodiesterase (ACPpds), EC 3.1.4.14
   acyl carrier protein + H2O -> apoprotein + H+ + Pantetheine 4-phosphate  (cytosol)
   Genes: HMPREF1320_RS07300

Genes: HMPREF1320_RS07300, HMPREF1320_RS00145, HMPREF1320_RS10745, HMPREF1320_RS10600, HMPREF1320_RS00810, HMPREF1320_RS10565, HMPREF1320_RS04730